C4 photosynthetic carbon assimilation cycle, PEPCK type in Arabidopsis thaliana
Subsystem of Arabidopsis_thaliana_SEED_model (dengxiao01/model_contorl), a genome-scale metabolic model of Arabidopsis thaliana. It holds 3 reactions.
The model file names no subsystems; reactions are grouped by the subsystem or pathway that their identifiers have in BiGG, VMH, KEGG or MetaCyc, so a group may be only a fragment of its pathway.

1. transport of PEP d0
   Phosphoenolpyruvate [stroma_0] <=> Phosphoenolpyruvate [cytosol_0]
   Genes: unknown gene

2. transport of PEP m0
   Phosphoenolpyruvate [mitochondria_0] <=> Phosphoenolpyruvate [cytosol_0]
   Genes: unknown gene

3. transport of PEP x0
   Phosphoenolpyruvate [peroxisome_0] <=> Phosphoenolpyruvate [cytosol_0]
   Genes: unknown gene